Empty model structure (qLSLab/integrate): Sterol Metabolism
Organism: an organism or community that the file does not name
3 reactions and 4 genes.
The model file names no subsystems; reactions are grouped by the subsystem or pathway that their identifiers have in BiGG, VMH, KEGG or MetaCyc, so a group may be only a fragment of its pathway.

reaction | equation | compartment | EC | gene rule | PMID
Lanosterol synthase | S Squalene 2 3 epoxide -> Lanosterol | cytosol | 5.4.99.7 | G_ENSG00000160285 | -
C 3 sterol dehydrogenase  4 methylzymosterol | 4-Methylzymosterol-intermediate-1 + NADc -> 3 keto 4 methylzymosterol + CO2c + Hc + NADHc | cytosol | 5.3.3.1 | G_ENSG00000147383 | -
C 14 sterol reductase | 4,4-dimethylcholesta-8-14-24-trienol + Hc + NADPHc -> 4,4-dimethylzymosterol + NADPc | cytosol | - | G_ENSG00000143815 or G_ENSG00000149809 | -

Genes: G_ENSG00000160285, G_ENSG00000143815, G_ENSG00000149809, G_ENSG00000147383